Biosynthesis of cofactors - Kitasatospora sp. CMC57
KEGG pathway kic01240
Organism: Kitasatospora sp. CMC57 (Prokaryotes > Bacteria > Actinomycetota > Kitasatospora)
Derived from the reference map by orthology, which does not show that the pathway is active here.
Only part of this genome's gene assignments is listed here.
Class: Pathway map

Heme biosynthesis, plants and bacteria, glutamate => heme (module M00121, complete in this genome)
(1) L-Glutamate => L-Glutamyl-tRNA(Glu). tRNA(Glu) + L-Glutamate + ATP <=> L-Glutamyl-tRNA(Glu) + Diphosphate + AMP (R05578, EC 6.1.1.17). Catalysed by glutamyl-tRNA synthetase: gltX (KCMC57_up22820).
(2) L-Glutamyl-tRNA(Glu) => (S)-4-Amino-5-oxopentanoate. Reaction R04109.
(3) (S)-4-Amino-5-oxopentanoate => 5-Aminolevulinate. Reaction R02272.
(4) 5-Aminolevulinate => Porphobilinogen. 2 5-Aminolevulinate <=> Porphobilinogen + 2 H2O (R00036, EC 4.2.1.24). Catalysed by porphobilinogen synthase: hemB (KCMC57_up37380).
(5) Porphobilinogen => Hydroxymethylbilane. 4 Porphobilinogen + H2O <=> Hydroxymethylbilane + 4 Ammonia (R00084, EC 2.5.1.61). Catalysed by hydroxymethylbilane synthase: hemC_1 (KCMC57_up37360), hemC_2 (KCMC57_up37730).
(6) Hydroxymethylbilane => Uroporphyrinogen III. Reaction R03165.
(7) Uroporphyrinogen III => Coproporphyrinogen III. Uroporphyrinogen III <=> Coproporphyrinogen III + 4 CO2 (R03197, EC 4.1.1.37). Catalysed by uroporphyrinogen decarboxylase: hemE (KCMC57_up19590).
(8) Coproporphyrinogen III => Protoporphyrinogen IX. Reaction R03220 or R06895.
(9) Protoporphyrinogen IX => Protoporphyrin. Protoporphyrinogen IX + 3 Oxygen <=> Protoporphyrin + 3 Hydrogen peroxide (R03222, EC 1.3.3.4). Catalysed by protoporphyrinogen/coproporphyrinogen III oxidase: hemG (KCMC57_up19560).
(10) Protoporphyrin => Heme. Reaction R00310.

Lipoic acid biosynthesis, plants and bacteria, octanoyl-ACP => dihydrolipoyl-E2/H (module M00881, complete in this genome)
(1) Octanoyl-[acp] => [Lipoyl-carrier protein E2]-N6-octanoyl-L-lysine. Octanoyl-[acp] + Lipoyl-carrier protein E2 <=> [Lipoyl-carrier protein E2]-N6-octanoyl-L-lysine + Acyl-carrier protein (R12427, EC 2.3.1.181). Catalysed by lipoyl(octanoyl) transferase: lipB (KCMC57_up47880).
(2) [Lipoyl-carrier protein E2]-N6-octanoyl-L-lysine => Enzyme N6-(dihydrolipoyl)lysine. [Lipoyl-carrier protein E2]-N6-octanoyl-L-lysine + [Fe-S] cluster scaffold protein carrying a [4Fe-4S]2+ cluster + 2 S-Adenosyl-L-methionine + 2 Reduced [2Fe-2S] ferredoxin + 8 H+ <=> Enzyme N6-(dihydrolipoyl)lysine + [Fe-S] cluster scaffold protein + 2 Hydrogen sulfide + 4 Fe2+ + 2 L-Methionine + 2 5'-Deoxyadenosine + 2 Oxidized [2Fe-2S] ferredoxin (R12423, EC 2.8.1.8). Catalysed by lipoyl synthase: lipA (KCMC57_up47870).
(3) From the substrate of step 1: Octanoyl-[acp] => [Glycine cleavage system H]-N6-octanoyl-L-lysine. Octanoyl-[acp] + Glycine cleavage system H <=> [Glycine cleavage system H]-N6-octanoyl-L-lysine + Acyl-carrier protein (R12428, EC 2.3.1.181). Catalysed by lipoyl(octanoyl) transferase: lipB.
(4) [Glycine cleavage system H]-N6-octanoyl-L-lysine => Dihydrolipoylprotein. [Glycine cleavage system H]-N6-octanoyl-L-lysine + [Fe-S] cluster scaffold protein carrying a [4Fe-4S]2+ cluster + 2 S-Adenosyl-L-methionine + 2 Reduced [2Fe-2S] ferredoxin + 8 H+ <=> Dihydrolipoylprotein + [Fe-S] cluster scaffold protein + 2 Hydrogen sulfide + 4 Fe2+ + 2 L-Methionine + 2 5'-Deoxyadenosine + 2 Oxidized [2Fe-2S] ferredoxin (R12424, EC 2.8.1.8). Catalysed by lipoyl synthase: lipA.

Coenzyme A biosynthesis, pantothenate => CoA (module M00120, complete in this genome)
(1) Pantothenate => D-4'-Phosphopantothenate. ATP + Pantothenate <=> ADP + D-4'-Phosphopantothenate (R03018, EC 2.7.1.33). Catalysed by type I pantothenate kinase: coaA (KCMC57_up39220).
(2) D-4'-Phosphopantothenate => (R)-4'-Phosphopantothenoyl-L-cysteine. Reaction R04230 or R04231.
(3) (R)-4'-Phosphopantothenoyl-L-cysteine => Pantetheine 4'-phosphate. Reaction R03269.
(4) Pantetheine 4'-phosphate => Dephospho-CoA. ATP + Pantetheine 4'-phosphate <=> Diphosphate + Dephospho-CoA (R03035, EC 2.7.7.3). Catalysed by pantetheine-phosphate adenylyltransferase: coaD (KCMC57_up22570).
(5) Dephospho-CoA => CoA. ATP + Dephospho-CoA <=> ADP + CoA (R00130, EC 2.7.1.24). Catalysed by dephospho-CoA kinase: coaE (KCMC57_up50140).

Adenine ribonucleotide biosynthesis, IMP => ADP,ATP (module M00049, complete in this genome)
(1) IMP => N6-(1,2-Dicarboxyethyl)-AMP. Reaction R01135.
(2) N6-(1,2-Dicarboxyethyl)-AMP => AMP. N6-(1,2-Dicarboxyethyl)-AMP <=> Fumarate + AMP (R01083, EC 4.3.2.2). Catalysed by adenylosuccinate lyase: purB (KCMC57_up55960).
(3) AMP => ADP. Reaction R00127 or R00333.
(4) ADP => ATP. ATP + NDP <=> ADP + Nucleoside triphosphate (R00331, EC 2.7.4.6). Catalysed by nucleoside-diphosphate kinase: ndk (KCMC57_up44190).

Siroheme biosynthesis, glutamyl-tRNA => siroheme (module M00846, partly present)
(1) L-Glutamyl-tRNA(Glu) => (S)-4-Amino-5-oxopentanoate. Reaction R04109.
(2) (S)-4-Amino-5-oxopentanoate => 5-Aminolevulinate. Reaction R02272.
(3) 5-Aminolevulinate => Porphobilinogen. Reaction R00036 (hemB), as in step 4 of module M00121.
(4) Porphobilinogen => Hydroxymethylbilane. Reaction R00084 (hemC_1, hemC_2), as in step 5 of module M00121.
(5) Hydroxymethylbilane => Uroporphyrinogen III. Reaction R03165.
(6) Uroporphyrinogen III => Precorrin 2. 2 S-Adenosyl-L-methionine + Uroporphyrinogen III <=> 2 S-Adenosyl-L-homocysteine + Precorrin 2 (R03194, EC 2.1.1.107). Catalysed by uroporphyrin-III C-methyltransferase / precorrin-2 dehydrogenase / sirohydrochlorin ferrochelatase: cobA (KCMC57_up09090).
(7) Precorrin 2 => Sirohydrochlorin. Precorrin 2 + NAD+ <=> Sirohydrochlorin + NADH + H+ (R03947, EC 1.3.1.76). Catalysed by uroporphyrin-III C-methyltransferase / precorrin-2 dehydrogenase / sirohydrochlorin ferrochelatase: cobA.
(8) Sirohydrochlorin => Siroheme. Siroheme + 2 H+ <=> Fe2+ + Sirohydrochlorin (R02864, EC 4.99.1.4). Catalysed by uroporphyrin-III C-methyltransferase / precorrin-2 dehydrogenase / sirohydrochlorin ferrochelatase: cobA.

NAD biosynthesis, aspartate => quinolinate => NAD (module M00115, partly present)
(1) L-Aspartate => Iminoaspartate. Reaction R00481 or R07410 or R07407.
(2) Iminoaspartate => Quinolinate. Quinolinate + 2 H2O + Orthophosphate <=> Iminoaspartate + Glycerone phosphate (R04292, EC 2.5.1.72). Catalysed by quinolinate synthase: nadA (KCMC57_up48110).
(3) Quinolinate => Nicotinate D-ribonucleotide. Nicotinate D-ribonucleotide + Diphosphate + CO2 <=> Quinolinate + 5-Phospho-alpha-D-ribose 1-diphosphate (R03348, EC 2.4.2.19). Catalysed by nicotinate-nucleotide pyrophosphorylase (carboxylating): nadC (KCMC57_up36990).
(4) Nicotinate D-ribonucleotide => Deamino-NAD+. ATP + Nicotinate D-ribonucleotide <=> Diphosphate + Deamino-NAD+ (R03005, EC 2.7.7.18). Catalysed by nicotinate-nucleotide adenylyltransferase: nadD (KCMC57_up44400).
(5) Deamino-NAD+ => NAD+. ATP + Deamino-NAD+ + Ammonia <=> AMP + Diphosphate + NAD+ (R00189, EC 6.3.1.5). Catalysed by NAD+ synthase: nadE (KCMC57_up06570).

Pyrimidine ribonucleotide biosynthesis, UMP => UDP/UTP,CDP/CTP (module M00052, partly present)
(1) UMP <=> UDP. ATP + UMP <=> ADP + UDP (R00158, EC 2.7.4.22). Catalysed by uridylate kinase: pyrH (KCMC57_up22170).
(2) UDP <=> UTP. ATP + UDP <=> ADP + UTP (R00156, EC 2.7.4.6). Catalysed by nucleoside-diphosphate kinase: ndk.
(3) UTP => CTP. Reaction R00571 or R00573.
(4) CTP <=> CDP. ATP + CDP <=> ADP + CTP (R00570, EC 2.7.4.6). Catalysed by nucleoside-diphosphate kinase: ndk.

Pantothenate biosynthesis, valine/L-aspartate => pantothenate (module M00119, partly present)
(1) L-Valine <=> 3-Methyl-2-oxobutanoic acid. Reaction R01214.
(2) 3-Methyl-2-oxobutanoic acid => 2-Dehydropantoate. 5,10-Methylenetetrahydrofolate + 3-Methyl-2-oxobutanoic acid + H2O <=> Tetrahydrofolate + 2-Dehydropantoate (R01226, EC 2.1.2.11). Catalysed by 3-methyl-2-oxobutanoate hydroxymethyltransferase: panB (KCMC57_up46830).
(3) 2-Dehydropantoate => (R)-Pantoate. Reaction R02472.
(4) New starting compound: L-Aspartate => beta-Alanine. L-Aspartate <=> beta-Alanine + CO2 (R00489, EC 4.1.1.11). Catalysed by aspartate 1-decarboxylase: KCMC57_up37010.
(5) (R)-Pantoate + beta-Alanine => Pantothenate. ATP + (R)-Pantoate + beta-Alanine <=> AMP + Diphosphate + Pantothenate (R02473, EC 6.3.2.1). Catalysed by pantoate--beta-alanine ligase: panC (KCMC57_up37020).

Further reactions
* Cobalt-precorrin 4 => Cobalt-precorrin 5A. Cobalt-precorrin 4 + S-Adenosyl-L-methionine <=> Cobalt-precorrin 5A + S-Adenosyl-L-homocysteine (R05810, EC 2.1.1.271). Catalysed by precorrin-4/cobalt-precorrin-4 C11-methyltransferase: cobM (KCMC57_up10740).
* Precorrin 4 => Precorrin 5. S-Adenosyl-L-methionine + Precorrin 4 <=> S-Adenosyl-L-homocysteine + Precorrin 5 (R05181, EC 2.1.1.133). Catalysed by precorrin-4/cobalt-precorrin-4 C11-methyltransferase: cobM.
* 3-Ketoglutaryl-[acp] methyl ester => 3-Hydroxyglutaryl-[acp] methyl ester. 3-Ketoglutaryl-[acp] methyl ester + NADPH + H+ <=> 3-Hydroxyglutaryl-[acp] methyl ester + NADP+ (R10116, EC 1.1.1.100). Catalysed by 3-oxoacyl-[acyl-carrier protein] reductase: KCMC57_up59130.
* 3-Ketopimeloyl-[acp] methyl ester => 3-Hydroxypimeloyl-[acp] methyl ester. 3-Ketopimeloyl-[acp] methyl ester + NADPH + H+ <=> 3-Hydroxypimeloyl-[acp] methyl ester + NADP+ (R10120, EC 1.1.1.100). Catalysed by 3-oxoacyl-[acyl-carrier protein] reductase: KCMC57_up59130.
* GTP => 2,5-Diamino-6-(5-phospho-D-ribosylamino)pyrimidin-4(3H)-one. GTP + 4 H2O <=> Formate + 2,5-Diamino-6-(5-phospho-D-ribosylamino)pyrimidin-4(3H)-one + 2 Orthophosphate (R00425, EC 3.5.4.25). Catalysed by 3,4-dihydroxy 2-butanone 4-phosphate synthase / GTP cyclohydrolase II: KCMC57_up06230.
* D-Ribulose 5-phosphate => L-3,4-Dihydroxybutan-2-one 4-phosphate. D-Ribulose 5-phosphate <=> L-3,4-Dihydroxybutan-2-one 4-phosphate + Formate (R07281, EC 4.1.99.12). Catalysed by 3,4-dihydroxy 2-butanone 4-phosphate synthase / GTP cyclohydrolase II: KCMC57_up06230.
* 5-Amino-6-(1-D-ribitylamino)uracil + L-3,4-Dihydroxybutan-2-one 4-phosphate => 6,7-Dimethyl-8-(D-ribityl)lumazine. 5-Amino-6-(1-D-ribitylamino)uracil + L-3,4-Dihydroxybutan-2-one 4-phosphate <=> 6,7-Dimethyl-8-(D-ribityl)lumazine + 2 H2O + Orthophosphate (R04457, EC 2.5.1.78). Catalysed by 6,7-dimethyl-8-ribityllumazine synthase: ribH (KCMC57_up06220).
* Aminoimidazole ribotide => 4-Amino-2-methyl-5-(phosphooxymethyl)pyrimidine. Aminoimidazole ribotide + S-Adenosyl-L-methionine <=> 4-Amino-2-methyl-5-(phosphooxymethyl)pyrimidine + 5'-Deoxyadenosine + L-Methionine + Formate + CO (R03472, EC 4.1.99.17). Catalysed by phosphomethylpyrimidine synthase: thiC (KCMC57_up32340).
* 4-Amino-5-hydroxymethyl-2-methylpyrimidine diphosphate + 2-(2-Carboxy-4-methylthiazol-5-yl)ethyl phosphate => Thiamin monophosphate. 4-Amino-5-hydroxymethyl-2-methylpyrimidine diphosphate + 2-(2-Carboxy-4-methylthiazol-5-yl)ethyl phosphate <=> Thiamin monophosphate + Diphosphate + CO2 (R10712, EC 2.5.1.3). Catalysed by thiamine-phosphate pyrophosphorylase: thiE (KCMC57_up48690).
* Cob(II)yrinate a,c diamide => Adenosyl cobyrinate a,c diamide. 2 ATP + 2 Cob(II)yrinate a,c diamide + [Reduced NADPH---hemoprotein reductase] <=> 2 Triphosphate + 2 Adenosyl cobyrinate a,c diamide + [Oxidized NADPH---hemoprotein reductase] (R12184, EC 2.5.1.17). Catalysed by cob(I)alamin adenosyltransferase: cobO (KCMC57_up18320).
* Dimethylbenzimidazole => N1-(5-Phospho-alpha-D-ribosyl)-5,6-dimethylbenzimidazole. Nicotinate D-ribonucleotide + Dimethylbenzimidazole <=> Nicotinate + N1-(5-Phospho-alpha-D-ribosyl)-5,6-dimethylbenzimidazole + H+ (R04148, EC 2.4.2.21). Catalysed by nicotinate-nucleotide--dimethylbenzimidazole phosphoribosyltransferase: KCMC57_up09100.
* Adenosine-GDP-cobinamide + alpha-Ribazole => Cobamide coenzyme. Cobamide coenzyme + GMP <=> Adenosine-GDP-cobinamide + alpha-Ribazole (R05223, EC 2.7.8.26). Catalysed by adenosylcobinamide-GDP ribazoletransferase: KCMC57_up48030.
* Coproporphyrinogen III => Coproporphyrin III. Coproporphyrinogen III + 3 Oxygen <=> Coproporphyrin III + 3 Hydrogen peroxide (R04178, EC 1.3.3.15). Catalysed by protoporphyrinogen/coproporphyrinogen III oxidase: hemG.
* 3-Hydroxy-L-kynurenine => 3-Hydroxyanthranilate. 3-Hydroxy-L-kynurenine + H2O <=> 3-Hydroxyanthranilate + L-Alanine (R02668, EC 3.7.1.3). Catalysed by kynureninase: kynU (KCMC57_up46000).
* Glycine => Iminoglycine. Glycine + Oxygen <=> Iminoglycine + Hydrogen peroxide (R07463, EC 1.4.3.19). Catalysed by glycine oxidase: thiO (KCMC57_up48660).
* D-Fructose 6-phosphate => D-Mannose 6-phosphate. D-Mannose 6-phosphate <=> D-Fructose 6-phosphate (R00772, EC 5.3.1.8). Catalysed by mannose-6-phosphate isomerase: KCMC57_up05320.
* 7,8-Dihydroneopterin => 6-(Hydroxymethyl)-7,8-dihydropterin. 7,8-Dihydroneopterin <=> Glycolaldehyde + 6-(Hydroxymethyl)-7,8-dihydropterin (R03504, EC 4.1.2.25). Catalysed by 7,8-dihydroneopterin aldolase/epimerase/oxygenase: folB (KCMC57_up29350).
* 6-(Hydroxymethyl)-7,8-dihydropterin => Dihydropteroate. 6-(Hydroxymethyl)-7,8-dihydropterin + 4-Aminobenzoate <=> Dihydropteroate + H2O (R03066, EC 2.5.1.15). Catalysed by dihydropteroate synthase: folP_2 (KCMC57_up29370).
* 6-Hydroxymethyl-7,8-dihydropterin diphosphate => Dihydropteroate. 6-Hydroxymethyl-7,8-dihydropterin diphosphate + 4-Aminobenzoate <=> Diphosphate + Dihydropteroate (R03067, EC 2.5.1.15). Catalysed by dihydropteroate synthase: folP_2.
* D-Glucose 1-phosphate => UDP-glucose. UTP + D-Glucose 1-phosphate <=> Diphosphate + UDP-glucose (R00289, EC 2.7.7.9). Catalysed by UTP--glucose-1-phosphate uridylyltransferase: galU (KCMC57_up27730).
* 2-Oxo-3-hydroxy-4-phosphobutanoate <=> O-Phospho-4-hydroxy-L-threonine. O-Phospho-4-hydroxy-L-threonine + 2-Oxoglutarate <=> 2-Oxo-3-hydroxy-4-phosphobutanoate + L-Glutamate (R05085, EC 2.6.1.52). Catalysed by phosphoserine aminotransferase: serC (KCMC57_up28630).
* Pyridoxine phosphate => Pyridoxal phosphate. Pyridoxine phosphate + Oxygen <=> Hydrogen peroxide + Pyridoxal phosphate (R00278, EC 1.4.3.5). Catalysed by pyridoxamine 5'-phosphate oxidase: pdxH (KCMC57_up28660).
* L-Glutamine => Carbamoyl phosphate. 2 ATP + L-Glutamine + HCO3- + H2O <=> 2 ADP + Orthophosphate + L-Glutamate + Carbamoyl phosphate (R00575, EC 6.3.5.5). Catalysed by carbamoyl-phosphate synthase large subunit: carB (KCMC57_up08370); carbamoyl-phosphate synthase small subunit: carA (KCMC57_up08380).
* Orotate + 5-Phospho-alpha-D-ribose 1-diphosphate => Orotidine 5'-phosphate. Orotidine 5'-phosphate + Diphosphate <=> Orotate + 5-Phospho-alpha-D-ribose 1-diphosphate (R01870, EC 2.4.2.10). Catalysed by orotate phosphoribosyltransferase: pyrE (KCMC57_up30860).
* Orotidine 5'-phosphate => UMP. Orotidine 5'-phosphate <=> UMP + CO2 (R00965, EC 4.1.1.23). Catalysed by orotidine-5'-phosphate decarboxylase: pyrF (KCMC57_up08330).
* (2S)-Lactyl-2-diphospho-5'-guanosine + 7,8-Didemethyl-8-hydroxy-5-deazariboflavin => Coenzyme F420-0. 7,8-Didemethyl-8-hydroxy-5-deazariboflavin + (2S)-Lactyl-2-diphospho-5'-guanosine <=> Coenzyme F420-0 + GMP (R09398, EC 2.7.8.28). Catalysed by LPPG:FO 2-phospho-L-lactate transferase: cofD (KCMC57_up40970).
* 7,8-Diaminononanoate => Dethiobiotin. ATP + 7,8-Diaminononanoate + CO2 <=> ADP + Orthophosphate + Dethiobiotin (R03182, EC 6.3.3.3). Catalysed by dethiobiotin synthetase: bioD (KCMC57_up04370).
* Dethiobiotin => Biotin. Dethiobiotin + Sulfur donor + 2 S-Adenosyl-L-methionine + 2 e- + 2 H+ <=> Biotin + 2 L-Methionine + 2 5'-Deoxyadenosine (R01078, EC 2.8.1.6). Catalysed by biotin synthase: bioB (KCMC57_up04350).
* 3-[(1-Carboxyvinyl)oxy]benzoate => 6-Amino-6-deoxyfutalosine. S-Adenosyl-L-methionine + 3-[(1-Carboxyvinyl)oxy]benzoate + H2O <=> 6-Amino-6-deoxyfutalosine + L-Methionine + HCO3- (R10667, EC 2.5.1.120). Catalysed by aminodeoxyfutalosine synthase: mqnE (KCMC57_up37800).
* Dehypoxanthine futalosine => Cyclic dehypoxanthine futalosine. Dehypoxanthine futalosine + S-Adenosyl-L-methionine <=> Cyclic dehypoxanthine futalosine + 5'-Deoxyadenosine + L-Methionine (R08588, EC 1.21.98.1). Catalysed by cyclic dehypoxanthinyl futalosine synthase: mqnC (KCMC57_up28340).
* (2R)-O-Phospho-3-sulfolactate => (2R)-3-Sulfolactate. (2R)-O-Phospho-3-sulfolactate + H2O <=> (2R)-3-Sulfolactate + Orthophosphate (R05789, EC 3.1.3.71). Catalysed by 2-phosphosulfolactate phosphatase: KCMC57_up15680.
* GTP => (8S)-3',8-Cyclo-7,8-dihydroguanosine 5'-triphosphate. GTP + S-Adenosyl-L-methionine + Reduced acceptor <=> (8S)-3',8-Cyclo-7,8-dihydroguanosine 5'-triphosphate + 5'-Deoxyadenosine + L-Methionine + Acceptor (R09394, EC 4.1.99.22). Catalysed by GTP 3',8-cyclase: moaA_1 (KCMC57_up17790), moaA_2 (KCMC57_up50850).
* (8S)-3',8-Cyclo-7,8-dihydroguanosine 5'-triphosphate => Precursor Z. (8S)-3',8-Cyclo-7,8-dihydroguanosine 5'-triphosphate + H2O <=> Precursor Z + Diphosphate (R11372, EC 4.6.1.17). Catalysed by cyclic pyranopterin monophosphate synthase: moaC (KCMC57_up27710).
* 3-Aminopropanal => beta-Alanine. 3-Aminopropanal + NAD+ + H2O <=> beta-Alanine + NADH + H+ (R00904, EC 1.2.1.3). Catalysed by aldehyde dehydrogenase (NAD+): KCMC57_up40250.
* 8-Amino-7-(carboxyamino)nonanoate => Dethiobiotin. 8-Amino-7-(carboxyamino)nonanoate + ATP <=> Dethiobiotin + ADP + Orthophosphate (R12934, EC 6.3.3.3). Catalysed by dethiobiotin synthetase: bioD.
* L-Glutamate => gamma-L-Glutamyl-L-cysteine. ATP + L-Glutamate + L-Cysteine <=> ADP + Orthophosphate + gamma-L-Glutamyl-L-cysteine (R00894, EC 6.3.2.2). Catalysed by glutamate---cysteine ligase: egtA (KCMC57_up11020).
* D-Ribose 5-phosphate + D-Glyceraldehyde 3-phosphate + L-Glutamine => Pyridoxal phosphate. D-Ribose 5-phosphate + D-Glyceraldehyde 3-phosphate + L-Glutamine <=> Pyridoxal phosphate + L-Glutamate + 3 H2O + Orthophosphate (R10089, EC 4.3.3.6). Catalysed by pyridoxal 5'-phosphate synthase pdxS subunit: pdxS (KCMC57_up08870); pyridoxal 5'-phosphate synthase pdxT subunit: pdxT (KCMC57_up08860).
* Phylloquinone => Phylloquinol. Phylloquinone + NADH + H+ <=> Phylloquinol + NAD+ (R03816, EC 1.6.5.2). Catalysed by NAD(P)H dehydrogenase (quinone): wrbA (KCMC57_up34010).
* GTP => 7,8-Dihydroneopterin 3'-triphosphate. GTP + H2O <=> 7,8-Dihydroneopterin 3'-triphosphate + Formate (R00424, EC 3.5.4.16). Catalysed by GTP cyclohydrolase IA: folE (KCMC57_up29400).
* 4-Methyl-5-(2-phosphooxyethyl)thiazole + 4-Amino-5-hydroxymethyl-2-methylpyrimidine diphosphate => Thiamin monophosphate. 4-Amino-5-hydroxymethyl-2-methylpyrimidine diphosphate + 4-Methyl-5-(2-phosphooxyethyl)thiazole <=> Diphosphate + Thiamin monophosphate (R03223, EC 2.5.1.3). Catalysed by thiamine-phosphate pyrophosphorylase: thiE.
* Menaquinone => Menaquinol. Menaquinone + H+ + NADH <=> Menaquinol + NAD+ (R02964, EC 1.6.5.2). Catalysed by NAD(P)H dehydrogenase (quinone): wrbA.
* Enzyme N6-(dihydrolipoyl)lysine <=> Enzyme N6-(lipoyl)lysine. Enzyme N6-(dihydrolipoyl)lysine + NAD+ <=> Enzyme N6-(lipoyl)lysine + NADH + H+ (R07618, EC 1.8.1.4). Catalysed by dihydrolipoyl dehydrogenase: lpdA_1 (KCMC57_up06410), lpdA_2 (KCMC57_up48010).
* L-Methionine => S-Adenosyl-L-methionine. Orthophosphate + Diphosphate + S-Adenosyl-L-methionine <=> ATP + L-Methionine + H2O (R00177, EC 2.5.1.6). Catalysed by S-adenosylmethionine synthetase: metK (KCMC57_up08280).
* Cob(I)alamin => Cobamide coenzyme. ATP + Cob(I)alamin <=> Triphosphate + Cobamide coenzyme (R01492, EC 2.5.1.17). Catalysed by cob(I)alamin adenosyltransferase: cobO.
* 3-(4-Hydroxyphenyl)pyruvate => Homogentisate. 3-(4-Hydroxyphenyl)pyruvate + Oxygen <=> Homogentisate + CO2 (R02521, EC 1.13.11.27). Catalysed by 4-hydroxyphenylpyruvate dioxygenase: hppD_2 (KCMC57_up13170).

Other genes on the map
* folK (KCMC57_up29340): 2-amino-4-hydroxy-6-hydroxymethyldihydropteridine diphosphokinase [K00950; EC 2.7.6.3]

Modules complete in this genome
* Adenine ribonucleotide biosynthesis, IMP => ADP,ATP (M00049)
* Coenzyme A biosynthesis, pantothenate => CoA (M00120)
* Heme biosynthesis, plants and bacteria, glutamate => heme (M00121)
* Cobalamin biosynthesis, cobyrinate a,c-diamide => cobalamin (M00122)
* Biotin biosynthesis, pimeloyl-ACP/CoA => biotin (M00123)
* Lipoic acid biosynthesis, plants and bacteria, octanoyl-ACP => dihydrolipoyl-E2/H (M00881)
* Pyridoxal phosphate biosynthesis, R5P + glyceraldehyde-3P + glutamine => pyridoxal-P (M00916)
